Cardiolipin Biosynthesis CL(14:0/17:0/i-21:0/25:0) (SMP0200499)

Organism: Homo sapiens
Category: Metabolic

Summary
Cardiolipin (CL) is an important component of the inner mitochondrial membrane where it constitutes about 20% of the total lipid composition. It is essential for the optimal function of numerous enzymes that are involved in mitochondrial energy metabolism (Wikipedia). Cardiolipin biosynthesis occurs mainly in the mitochondria, but there also exists an alternative synthesis route for CDP-diacylglycerol that takes place in the endoplasmic reticulum. This second route may supplement this pathway. All membrane-localized enzymes are coloured dark green in the image. First, dihydroxyacetone phosphate (or glycerone phosphate) from glycolysis is used by the cytosolic enzyme glycerol-3-phosphate dehydrogenase [NAD(+)] to synthesize sn-glycerol 3-phosphate. Second, the mitochondrial outer membrane enzyme glycerol-3-phosphate acyltransferase esterifies an acyl-group to the sn-1 position of sn-glycerol 3-phosphate to form 1-acyl-sn-glycerol 3-phosphate (lysophosphatidic acid or LPA). Third, the enzyme 1-acyl-sn-glycerol-3-phosphate acyltransferase converts LPA into phosphatidic acid (PA or 1,2-diacyl-sn-glycerol 3-phosphate) by esterifying an acyl-group to the sn-2 position of the glycerol backbone. PA is then transferred to the inner mitochondrial membrane to continue cardiolipin synthesis. Fourth, magnesium-dependent phosphatidate cytidylyltransferase catalyzes the conversion of PA into CDP-diacylglycerol. Fifth, CDP-diacylglycerol--glycerol-3-phosphate 3-phosphatidyltransferase synthesizes phosphatidylglycerophosphate (PGP). Sixth, phosphatidylglycerophosphatase and protein-tyrosine phosphatase dephosphorylates PGP to form phosphatidylglycerol (PG). Last, cardiolipin synthase catalyzes the synthesis of cardiolipin by transferring a phosphatidyl group from a second CDP-diacylglycerol to PG. It requires a divalent metal cation cofactor.

References
PMID 16678169, PMID 21173190, PMID 22409430, PMID 18238778, PMID 16460752, PMID 24549054, PMID 7772607, PMID 14702039, PMID 17974005